Pathway: Biosynthesis of cofactors - Prevotella veroralis
KEGG pathway pvf01240
Organism: Prevotella veroralis (Prokaryotes > Bacteria > Bacteroidota > Prevotella)
The steps and any description are KEGG's general ones. This genome's genes are matched to them by orthology.
Class: Pathway map

## De novo pyrimidine biosynthesis, glutamine (+ PRPP) => UMP (module M00051, complete in this genome)
1. L-Glutamine => Carbamoyl phosphate. 2 ATP + L-Glutamine + HCO3- + H2O <=> 2 ADP + Orthophosphate + L-Glutamate + Carbamoyl phosphate (R00575, EC 6.3.5.5). Catalysed by carbamoyl-phosphate synthase large subunit: carB (J5A55_11145); carbamoyl-phosphate synthase small subunit: carA (J5A55_11150).
2. Carbamoyl phosphate => N-Carbamoyl-L-aspartate. Carbamoyl phosphate + L-Aspartate <=> Orthophosphate + N-Carbamoyl-L-aspartate (R01397, EC 2.1.3.2). Catalysed by aspartate carbamoyltransferase catalytic subunit: pyrB (J5A55_11905); aspartate carbamoyltransferase regulatory subunit: J5A55_11915.
3. N-Carbamoyl-L-aspartate => (S)-Dihydroorotate. (S)-Dihydroorotate + H2O <=> N-Carbamoyl-L-aspartate (R01993, EC 3.5.2.3). Catalysed by dihydroorotase: J5A55_02095.
4. (S)-Dihydroorotate => Orotate. (S)-Dihydroorotate + NAD+ <=> Orotate + H+ + NADH (R01869, EC 1.3.1.14). Catalysed by dihydroorotate dehydrogenase electron transfer subunit: J5A55_02190; dihydroorotate dehydrogenase (NAD+) catalytic subunit: J5A55_02195.
5. Orotate + 5-Phospho-alpha-D-ribose 1-diphosphate => Orotidine 5'-phosphate. Orotidine 5'-phosphate + Diphosphate <=> Orotate + 5-Phospho-alpha-D-ribose 1-diphosphate (R01870, EC 2.4.2.10). Catalysed by orotate phosphoribosyltransferase: J5A55_00830.
6. Orotidine 5'-phosphate => UMP. Orotidine 5'-phosphate <=> UMP + CO2 (R00965, EC 4.1.1.23). Catalysed by orotidine-5'-phosphate decarboxylase: pyrF (J5A55_03415).

## Coenzyme A biosynthesis, pantothenate => CoA (module M00120, complete in this genome)
1. Pantothenate => D-4'-Phosphopantothenate. ATP + Pantothenate <=> ADP + D-4'-Phosphopantothenate (R03018, EC 2.7.1.33). Catalysed by type II pantothenate kinase: coaW (J5A55_04200).
2. D-4'-Phosphopantothenate => (R)-4'-Phosphopantothenoyl-L-cysteine. CTP + D-4'-Phosphopantothenate + L-Cysteine <=> CMP + Diphosphate + (R)-4'-Phosphopantothenoyl-L-cysteine (R04231, EC 6.3.2.5). Catalysed by phosphopantothenoylcysteine decarboxylase / phosphopantothenate---cysteine ligase: coaBC (J5A55_03155).
3. (R)-4'-Phosphopantothenoyl-L-cysteine => Pantetheine 4'-phosphate. (R)-4'-Phosphopantothenoyl-L-cysteine <=> Pantetheine 4'-phosphate + CO2 (R03269, EC 4.1.1.36). Catalysed by phosphopantothenoylcysteine decarboxylase / phosphopantothenate---cysteine ligase: coaBC.
4. Pantetheine 4'-phosphate => Dephospho-CoA. ATP + Pantetheine 4'-phosphate <=> Diphosphate + Dephospho-CoA (R03035, EC 2.7.7.3). Catalysed by pantetheine-phosphate adenylyltransferase: coaD (J5A55_07935).
5. Dephospho-CoA => CoA. ATP + Dephospho-CoA <=> ADP + CoA (R00130, EC 2.7.1.24). Catalysed by dephospho-CoA kinase: coaE (J5A55_01915).

## C1-unit interconversion, prokaryotes (module M00140, complete in this genome)
1. Tetrahydrofolate => 5,10-Methylenetetrahydrofolate. 5,10-Methylenetetrahydrofolate + Glycine + H2O <=> Tetrahydrofolate + L-Serine (R00945, EC 2.1.2.1). Catalysed by glycine hydroxymethyltransferase: J5A55_11575.
2. 5,10-Methylenetetrahydrofolate <=> 5,10-Methenyltetrahydrofolate. 5,10-Methylenetetrahydrofolate + NADP+ <=> 5,10-Methenyltetrahydrofolate + NADPH (R01220, EC 1.5.1.5). Catalysed by methylenetetrahydrofolate dehydrogenase (NADP+) / methenyltetrahydrofolate cyclohydrolase: folD (J5A55_02530).
3. 5,10-Methenyltetrahydrofolate <=> 10-Formyltetrahydrofolate. 5,10-Methenyltetrahydrofolate + H2O <=> 10-Formyltetrahydrofolate + H+ (R01655, EC 3.5.4.9). Catalysed by methylenetetrahydrofolate dehydrogenase (NADP+) / methenyltetrahydrofolate cyclohydrolase: folD.
4. 10-Formyltetrahydrofolate => Tetrahydrofolate. Tetrahydrofolate + Formate + ATP <=> ADP + Orthophosphate + 10-Formyltetrahydrofolate (R00943, EC 6.3.4.3). Catalysed by formate--tetrahydrofolate ligase: J5A55_11230.

## Riboflavin biosynthesis, plants and bacteria, GTP => riboflavin/FMN/FAD (module M00125, partly present)
1. GTP => 2,5-Diamino-6-(5-phospho-D-ribosylamino)pyrimidin-4(3H)-one. GTP + 4 H2O <=> Formate + 2,5-Diamino-6-(5-phospho-D-ribosylamino)pyrimidin-4(3H)-one + 2 Orthophosphate (R00425, EC 3.5.4.25). Catalysed by GTP cyclohydrolase II: ribA (J5A55_08475); 3,4-dihydroxy 2-butanone 4-phosphate synthase / GTP cyclohydrolase II: ribA (J5A55_08475), J5A55_06450.
2. 2,5-Diamino-6-(5-phospho-D-ribosylamino)pyrimidin-4(3H)-one => 5-Amino-6-(5'-phosphoribosylamino)uracil. 2,5-Diamino-6-(5-phospho-D-ribosylamino)pyrimidin-4(3H)-one + H2O <=> 5-Amino-6-(5'-phosphoribosylamino)uracil + Ammonia (R03459, EC 3.5.4.26). Catalysed by diaminohydroxyphosphoribosylaminopyrimidine deaminase / 5-amino-6-(5-phosphoribosylamino)uracil reductase: ribD (J5A55_00810).
3. 5-Amino-6-(5'-phosphoribosylamino)uracil => 5-Amino-6-(5'-phospho-D-ribitylamino)uracil. 5-Amino-6-(5'-phospho-D-ribitylamino)uracil + NADP+ <=> 5-Amino-6-(5'-phosphoribosylamino)uracil + NADPH + H+ (R03458, EC 1.1.1.193). Catalysed by diaminohydroxyphosphoribosylaminopyrimidine deaminase / 5-amino-6-(5-phosphoribosylamino)uracil reductase: ribD.
4. 5-Amino-6-(5'-phospho-D-ribitylamino)uracil => 5-Amino-6-(1-D-ribitylamino)uracil. Reaction R07280. No gene is listed for this step.
5. New starting compound: D-Ribulose 5-phosphate => L-3,4-Dihydroxybutan-2-one 4-phosphate. D-Ribulose 5-phosphate <=> L-3,4-Dihydroxybutan-2-one 4-phosphate + Formate (R07281, EC 4.1.99.12). Catalysed by 3,4-dihydroxy 2-butanone 4-phosphate synthase / GTP cyclohydrolase II: ribA, J5A55_06450.
6. 5-Amino-6-(1-D-ribitylamino)uracil + L-3,4-Dihydroxybutan-2-one 4-phosphate => 6,7-Dimethyl-8-(D-ribityl)lumazine. 5-Amino-6-(1-D-ribitylamino)uracil + L-3,4-Dihydroxybutan-2-one 4-phosphate <=> 6,7-Dimethyl-8-(D-ribityl)lumazine + 2 H2O + Orthophosphate (R04457, EC 2.5.1.78). Catalysed by 6,7-dimethyl-8-ribityllumazine synthase: J5A55_10755.
7. 6,7-Dimethyl-8-(D-ribityl)lumazine => Riboflavin. 2 6,7-Dimethyl-8-(D-ribityl)lumazine <=> Riboflavin + 5-Amino-6-(1-D-ribitylamino)uracil (R00066, EC 2.5.1.9). Catalysed by riboflavin synthase: J5A55_11110.
8. Riboflavin => FMN. ATP + Riboflavin <=> ADP + FMN (R00549, EC 2.7.1.26). Catalysed by riboflavin kinase / FMN adenylyltransferase: ribF (J5A55_01830).
9. FMN => FAD. ATP + FMN <=> Diphosphate + FAD (R00161, EC 2.7.7.2). Catalysed by riboflavin kinase / FMN adenylyltransferase: ribF.

## Tetrahydrofolate biosynthesis, mediated by ribA and trpF, GTP => THF (module M00840, partly present)
1. GTP => 2,5-Diamino-6-(5-phospho-D-ribosylamino)pyrimidin-4(3H)-one. Reaction R00425 (ribA, J5A55_06450), as in step 1 of module M00125.
2. 2,5-Diamino-6-(5-phospho-D-ribosylamino)pyrimidin-4(3H)-one => Dihydroneopterin phosphate. Reaction R11072. No gene is listed for this step.
3. Dihydroneopterin phosphate => 7,8-Dihydroneopterin. Reaction R04621. No gene is listed for this step.
4. 7,8-Dihydroneopterin => 6-(Hydroxymethyl)-7,8-dihydropterin. 7,8-Dihydroneopterin <=> Glycolaldehyde + 6-(Hydroxymethyl)-7,8-dihydropterin (R03504, EC 4.1.2.25). Catalysed by 7,8-dihydroneopterin aldolase/epimerase/oxygenase: folB (J5A55_05895).
5. 6-(Hydroxymethyl)-7,8-dihydropterin => 6-Hydroxymethyl-7,8-dihydropterin diphosphate. ATP + 6-(Hydroxymethyl)-7,8-dihydropterin <=> AMP + 6-Hydroxymethyl-7,8-dihydropterin diphosphate (R03503, EC 2.7.6.3). Catalysed by 2-amino-4-hydroxy-6-hydroxymethyldihydropteridine diphosphokinase: J5A55_04650, folK (J5A55_06000).
6. From the product of step 4: 6-(Hydroxymethyl)-7,8-dihydropterin => Dihydropteroate. 6-(Hydroxymethyl)-7,8-dihydropterin + 4-Aminobenzoate <=> Dihydropteroate + H2O (R03066, EC 2.5.1.15). Catalysed by dihydropteroate synthase: folP (J5A55_00910).
7. From the product of step 5: 6-Hydroxymethyl-7,8-dihydropterin diphosphate => Dihydropteroate. 6-Hydroxymethyl-7,8-dihydropterin diphosphate + 4-Aminobenzoate <=> Diphosphate + Dihydropteroate (R03067, EC 2.5.1.15). Catalysed by dihydropteroate synthase: folP.
8. Dihydropteroate => Dihydrofolate. ATP + Dihydropteroate + L-Glutamate <=> ADP + Orthophosphate + Dihydrofolate (R02237, EC 6.3.2.12, 6.3.2.17). Catalysed by dihydrofolate synthase / folylpolyglutamate synthase: J5A55_05505.
9. Dihydrofolate <=> Tetrahydrofolate. Tetrahydrofolate + NAD+ <=> Dihydrofolate + NADH + H+ (R00936, EC 1.5.1.3). Catalysed by dihydrofolate reductase: J5A55_11730. Alternatively: Tetrahydrofolate + NADP+ <=> Dihydrofolate + NADPH + H+ (R00939, EC 1.5.1.3). Catalysed by dihydrofolate reductase: J5A55_11730.

## Pimeloyl-ACP biosynthesis, BioC-BioH pathway, malonyl-ACP => pimeloyl-ACP (module M00572, partly present)
1. Malonyl-[acyl-carrier protein] => Malonyl-[acp] methyl ester. Reaction R09543. No gene is listed for this step.
2. Malonyl-[acp] methyl ester => 3-Ketoglutaryl-[acp] methyl ester. Malonyl-[acp] methyl ester + Malonyl-[acyl-carrier protein] <=> 3-Ketoglutaryl-[acp] methyl ester + CO2 + Acyl-carrier protein (R10115, EC 2.3.1.179). Catalysed by 3-oxoacyl-[acyl-carrier-protein] synthase II: fabF (J5A55_00015).
3. 3-Ketoglutaryl-[acp] methyl ester => 3-Hydroxyglutaryl-[acp] methyl ester. 3-Ketoglutaryl-[acp] methyl ester + NADPH + H+ <=> 3-Hydroxyglutaryl-[acp] methyl ester + NADP+ (R10116, EC 1.1.1.100). Catalysed by 3-oxoacyl-[acyl-carrier protein] reductase: fabG (J5A55_11800).
4. 3-Hydroxyglutaryl-[acp] methyl ester => Enoylglutaryl-[acp] methyl ester. Reaction R10117. No gene is listed for this step.
5. Enoylglutaryl-[acp] methyl ester => Glutaryl-[acp] methyl ester. Enoylglutaryl-[acp] methyl ester + NADPH + H+ <=> Glutaryl-[acp] methyl ester + NADP+ (R10118, EC 1.3.1.10). Catalysed by enoyl-[acyl-carrier protein] reductase I: J5A55_00510.
6. Glutaryl-[acp] methyl ester => 3-Ketopimeloyl-[acp] methyl ester. Glutaryl-[acp] methyl ester + Malonyl-[acyl-carrier protein] <=> 3-Ketopimeloyl-[acp] methyl ester + CO2 + Acyl-carrier protein (R10119, EC 2.3.1.179). Catalysed by 3-oxoacyl-[acyl-carrier-protein] synthase II: fabF.
7. 3-Ketopimeloyl-[acp] methyl ester => 3-Hydroxypimeloyl-[acp] methyl ester. 3-Ketopimeloyl-[acp] methyl ester + NADPH + H+ <=> 3-Hydroxypimeloyl-[acp] methyl ester + NADP+ (R10120, EC 1.1.1.100). Catalysed by 3-oxoacyl-[acyl-carrier protein] reductase: fabG.
8. 3-Hydroxypimeloyl-[acp] methyl ester => Enoylpimeloyl-[acp] methyl ester. Reaction R10121. No gene is listed for this step.
9. Enoylpimeloyl-[acp] methyl ester => Pimeloyl-[acyl-carrier protein] methyl ester. Enoylpimeloyl-[acp] methyl ester + NADPH + H+ <=> Pimeloyl-[acyl-carrier protein] methyl ester + NADP+ (R10122, EC 1.3.1.10). Catalysed by enoyl-[acyl-carrier protein] reductase I: J5A55_00510.
10. Pimeloyl-[acyl-carrier protein] methyl ester => Pimeloyl-[acyl-carrier protein]. Reaction R09725. No gene is listed for this step.

## Menaquinone biosynthesis, chorismate (+ polyprenyl-PP) => menaquinol (module M00116, partly present)
1. Chorismate <=> Isochorismate. Reaction R01717. No gene is listed for this step.
2. Isochorismate => 2-Succinyl-5-enolpyruvyl-6-hydroxy-3-cyclohexene-1-carboxylate. Isochorismate + 2-Oxoglutarate <=> 2-Succinyl-5-enolpyruvyl-6-hydroxy-3-cyclohexene-1-carboxylate + CO2 (R08165, EC 2.2.1.9). Catalysed by 2-succinyl-5-enolpyruvyl-6-hydroxy-3-cyclohexene-1-carboxylate synthase: menD (J5A55_01685).
3. 2-Succinyl-5-enolpyruvyl-6-hydroxy-3-cyclohexene-1-carboxylate => (1R,6R)-6-Hydroxy-2-succinylcyclohexa-2,4-diene-1-carboxylate. Reaction R08166. No gene is listed for this step.
4. (1R,6R)-6-Hydroxy-2-succinylcyclohexa-2,4-diene-1-carboxylate => 2-Succinylbenzoate. Reaction R04031. No gene is listed for this step.
5. 2-Succinylbenzoate => 2-Succinylbenzoyl-CoA. ATP + 2-Succinylbenzoate + CoA <=> AMP + Diphosphate + 2-Succinylbenzoyl-CoA (R04030, EC 6.2.1.26). Catalysed by o-succinylbenzoate---CoA ligase: J5A55_01665.
6. 2-Succinylbenzoyl-CoA => 1,4-Dihydroxy-2-naphthoyl-CoA. 2-Succinylbenzoyl-CoA <=> 1,4-Dihydroxy-2-naphthoyl-CoA + H2O (R07263, EC 4.1.3.36). Catalysed by naphthoate synthase: menB (J5A55_01680).
7. 1,4-Dihydroxy-2-naphthoyl-CoA => 1,4-Dihydroxy-2-naphthoate. Reaction R07262. No gene is listed for this step.
8. 1,4-Dihydroxy-2-naphthoate + all-trans-Polyprenyl diphosphate => Demethylmenaquinol. all-trans-Polyprenyl diphosphate + 1,4-Dihydroxy-2-naphthoate <=> Demethylmenaquinol + Diphosphate + CO2 (R10757, EC 2.5.1.74). Catalysed by 1,4-dihydroxy-2-naphthoate polyprenyltransferase: menA (J5A55_05200).
9. Demethylmenaquinol => Menaquinol. Demethylmenaquinol + S-Adenosyl-L-methionine <=> Menaquinol + S-Adenosyl-L-homocysteine (R09736, EC 2.1.1.163). Catalysed by demethylmenaquinone methyltransferase / 2-methoxy-6-polyprenyl-1,4-benzoquinol methylase: ubiE (J5A55_03445).

## Pantothenate biosynthesis, valine/L-aspartate => pantothenate (module M00119, partly present)
1. L-Valine <=> 3-Methyl-2-oxobutanoic acid. L-Valine + 2-Oxoglutarate <=> 3-Methyl-2-oxobutanoic acid + L-Glutamate (R01214, EC 2.6.1.42). Catalysed by branched-chain amino acid aminotransferase: J5A55_08675.
2. 3-Methyl-2-oxobutanoic acid => 2-Dehydropantoate. 5,10-Methylenetetrahydrofolate + 3-Methyl-2-oxobutanoic acid + H2O <=> Tetrahydrofolate + 2-Dehydropantoate (R01226, EC 2.1.2.11). Catalysed by 3-methyl-2-oxobutanoate hydroxymethyltransferase: panB (J5A55_03630).
3. 2-Dehydropantoate => (R)-Pantoate. Reaction R02472. No gene is listed for this step.
4. New starting compound: L-Aspartate => beta-Alanine. L-Aspartate <=> beta-Alanine + CO2 (R00489, EC 4.1.1.11). Catalysed by aspartate 1-decarboxylase: J5A55_03805.
5. (R)-Pantoate + beta-Alanine => Pantothenate. ATP + (R)-Pantoate + beta-Alanine <=> AMP + Diphosphate + Pantothenate (R02473, EC 6.3.2.1). Catalysed by pantoate--beta-alanine ligase: J5A55_03800.

## Adenine ribonucleotide biosynthesis, IMP => ADP,ATP (module M00049, partly present)
1. IMP => N6-(1,2-Dicarboxyethyl)-AMP. GTP + IMP + L-Aspartate <=> GDP + Orthophosphate + N6-(1,2-Dicarboxyethyl)-AMP (R01135, EC 6.3.4.4). Catalysed by adenylosuccinate synthase: J5A55_12120.
2. N6-(1,2-Dicarboxyethyl)-AMP => AMP. N6-(1,2-Dicarboxyethyl)-AMP <=> Fumarate + AMP (R01083, EC 4.3.2.2). Catalysed by adenylosuccinate lyase: purB (J5A55_01275).
3. AMP => ADP. ATP + AMP <=> 2 ADP (R00127, EC 2.7.4.3). Catalysed by adenylate kinase: J5A55_06555.
4. ADP => ATP. Reaction R00331. No gene is listed for this step.

## Pyrimidine ribonucleotide biosynthesis, UMP => UDP/UTP,CDP/CTP (module M00052, partly present)
1. UMP <=> UDP. ATP + UMP <=> ADP + UDP (R00158, EC 2.7.4.22). Catalysed by uridylate kinase: J5A55_06200.
2. UDP <=> UTP. Reaction R00156. No gene is listed for this step.
3. UTP => CTP. ATP + UTP + Ammonia <=> ADP + Orthophosphate + CTP (R00571, EC 6.3.4.2). Catalysed by CTP synthase: J5A55_09045. Alternatively: ATP + UTP + L-Glutamine + H2O <=> ADP + Orthophosphate + CTP + L-Glutamate (R00573, EC 6.3.4.2). Catalysed by CTP synthase: J5A55_09045.
4. CTP <=> CDP. Reaction R00570. No gene is listed for this step.

## Thiamine biosynthesis, archaea, AIR (+ NAD+) => TMP/TPP (module M00896, partly present)
1. Glycine + NAD+ => ADP-5-ethyl-4-methylthiazole-2-carboxylate. Reaction R12026. No gene is listed for this step.
2. ADP-5-ethyl-4-methylthiazole-2-carboxylate => 2-(2-Carboxy-4-methylthiazol-5-yl)ethyl phosphate. Reaction R10711. No gene is listed for this step.
3. New starting compound: Aminoimidazole ribotide => 4-Amino-2-methyl-5-(phosphooxymethyl)pyrimidine. Reaction R03472. No gene is listed for this step.
4. 4-Amino-2-methyl-5-(phosphooxymethyl)pyrimidine => 4-Amino-5-hydroxymethyl-2-methylpyrimidine diphosphate. ATP + 4-Amino-2-methyl-5-(phosphooxymethyl)pyrimidine <=> ADP + 4-Amino-5-hydroxymethyl-2-methylpyrimidine diphosphate (R04509, EC 2.7.4.7). Catalysed by hydroxymethylpyrimidine/phosphomethylpyrimidine kinase: J5A55_00415.
5. 4-Amino-5-hydroxymethyl-2-methylpyrimidine diphosphate + 2-(2-Carboxy-4-methylthiazol-5-yl)ethyl phosphate => Thiamin monophosphate. 4-Amino-5-hydroxymethyl-2-methylpyrimidine diphosphate + 2-(2-Carboxy-4-methylthiazol-5-yl)ethyl phosphate <=> Thiamin monophosphate + Diphosphate + CO2 (R10712, EC 2.5.1.3). Catalysed by thiamine-phosphate pyrophosphorylase: J5A55_11815.
6. Thiamin monophosphate => Thiamin diphosphate. ATP + Thiamin monophosphate <=> ADP + Thiamin diphosphate (R00617, EC 2.7.4.16). Catalysed by thiamine-monophosphate kinase: J5A55_04580.

## Further reactions
L-Glutamate => L-Glutamyl-tRNA(Glu). tRNA(Glu) + L-Glutamate + ATP <=> L-Glutamyl-tRNA(Glu) + Diphosphate + AMP (R05578, EC 6.1.1.17). Catalysed by glutamyl-tRNA synthetase: J5A55_07025.
Hydroxymethylbilane => Uroporphyrinogen III. Hydroxymethylbilane <=> Uroporphyrinogen III + H2O (R03165, EC 4.2.1.75). Catalysed by uroporphyrinogen-III synthase: J5A55_00385.
2-Methoxy-6-all-trans-polyprenyl-1,4-benzoquinol => 5-Methoxy-2-methyl-3-(all-trans-polyprenyl)benzene-1,4-diol. S-Adenosyl-L-methionine + 2-Methoxy-6-all-trans-polyprenyl-1,4-benzoquinol <=> S-Adenosyl-L-homocysteine + 5-Methoxy-2-methyl-3-(all-trans-polyprenyl)benzene-1,4-diol (R09737, EC 2.1.1.201). Catalysed by demethylmenaquinone methyltransferase / 2-methoxy-6-polyprenyl-1,4-benzoquinol methylase: ubiE.
Cob(II)yrinate a,c diamide => Adenosyl cobyrinate a,c diamide. 2 ATP + 2 Cob(II)yrinate a,c diamide + [Reduced NADPH---hemoprotein reductase] <=> 2 Triphosphate + 2 Adenosyl cobyrinate a,c diamide + [Oxidized NADPH---hemoprotein reductase] (R12184, EC 2.5.1.17). Catalysed by cob(I)alamin adenosyltransferase: J5A55_07090.
Nicotinate D-ribonucleotide => Deamino-NAD+. ATP + Nicotinate D-ribonucleotide <=> Diphosphate + Deamino-NAD+ (R03005, EC 2.7.7.18). Catalysed by nicotinate-nucleotide adenylyltransferase: J5A55_07195.
Deamino-NAD+ => NAD+. ATP + Deamino-NAD+ + L-Glutamine + H2O <=> AMP + Diphosphate + NAD+ + L-Glutamate (R00257, EC 6.3.5.1). Catalysed by NAD+ synthase (glutamine-hydrolysing): J5A55_03920.
D-Fructose 6-phosphate => D-Mannose 6-phosphate. D-Mannose 6-phosphate <=> D-Fructose 6-phosphate (R00772, EC 5.3.1.8). Catalysed by mannose-6-phosphate isomerase: J5A55_06260.
UDP-glucose => UDP-glucuronate. UDP-glucose + H2O + 2 NAD+ <=> UDP-glucuronate + 2 NADH + 2 H+ (R00286, EC 1.1.1.22). Catalysed by UDPglucose 6-dehydrogenase: J5A55_02270.
2-Oxo-3-hydroxy-4-phosphobutanoate <=> O-Phospho-4-hydroxy-L-threonine. O-Phospho-4-hydroxy-L-threonine + 2-Oxoglutarate <=> 2-Oxo-3-hydroxy-4-phosphobutanoate + L-Glutamate (R05085, EC 2.6.1.52). Catalysed by phosphoserine aminotransferase: serC (J5A55_03340).
Thiamine => Thiamin diphosphate. ATP + Thiamine <=> AMP + Thiamin diphosphate (R00619, EC 2.7.6.2). Catalysed by thiamine pyrophosphokinase: J5A55_05875.
Pimeloyl-[acyl-carrier protein] => 8-Amino-7-oxononanoate. Pimeloyl-[acyl-carrier protein] + L-Alanine <=> 8-Amino-7-oxononanoate + Acyl-carrier protein + CO2 (R10124, EC 2.3.1.47). Catalysed by 8-amino-7-oxononanoate synthase: J5A55_04475.
Pimeloyl-CoA => 8-Amino-7-oxononanoate. Pimeloyl-CoA + L-Alanine <=> 8-Amino-7-oxononanoate + CoA + CO2 (R03210, EC 2.3.1.47). Catalysed by 8-amino-7-oxononanoate synthase: J5A55_04475.
D-Ribose 5-phosphate + D-Glyceraldehyde 3-phosphate + L-Glutamine => Pyridoxal phosphate. D-Ribose 5-phosphate + D-Glyceraldehyde 3-phosphate + L-Glutamine <=> Pyridoxal phosphate + L-Glutamate + 3 H2O + Orthophosphate (R10089, EC 4.3.3.6). Catalysed by pyridoxal 5'-phosphate synthase pdxS subunit: pdxS (J5A55_00420); pyridoxal 5'-phosphate synthase pdxT subunit: pdxT (J5A55_00425).
Chorismate => 4-Amino-4-deoxychorismate. Chorismate + L-Glutamine <=> 4-Amino-4-deoxychorismate + L-Glutamate (R01716, EC 2.6.1.85). Catalysed by para-aminobenzoate synthetase component I: J5A55_08265.
4-Amino-4-deoxychorismate => 4-Aminobenzoate. 4-Amino-4-deoxychorismate <=> 4-Aminobenzoate + Pyruvate (R05553, EC 4.1.3.38). Catalysed by 4-amino-4-deoxychorismate lyase: J5A55_08270.
GTP => 7,8-Dihydroneopterin 3'-triphosphate. GTP + H2O <=> 7,8-Dihydroneopterin 3'-triphosphate + Formate (R00424, EC 3.5.4.16). Catalysed by GTP cyclohydrolase IA: folE (J5A55_06075).
4-Methyl-5-(2-phosphooxyethyl)thiazole + 4-Amino-5-hydroxymethyl-2-methylpyrimidine diphosphate => Thiamin monophosphate. 4-Amino-5-hydroxymethyl-2-methylpyrimidine diphosphate + 4-Methyl-5-(2-phosphooxyethyl)thiazole <=> Diphosphate + Thiamin monophosphate (R03223, EC 2.5.1.3). Catalysed by thiamine-phosphate pyrophosphorylase: J5A55_11815.
NAD+ => NADP+. ATP + NAD+ <=> ADP + NADP+ (R00104, EC 2.7.1.23). Catalysed by NAD+ kinase: J5A55_07590.
Dihydrofolate <=> Folate. Dihydrofolate + NAD+ <=> Folate + NADH + H+ (R02235, EC 1.5.1.3). Catalysed by dihydrofolate reductase: J5A55_11730.
Folate => Tetrahydrofolate. Tetrahydrofolate + 2 NAD+ <=> Folate + 2 NADH + 2 H+ (R00937, EC 1.5.1.3). Catalysed by dihydrofolate reductase: J5A55_11730.
Tetrahydrofolate <=> THF-L-glutamate. ATP + Tetrahydrofolate + L-Glutamate <=> ADP + Orthophosphate + THF-L-glutamate (R00942, EC 6.3.2.17). Catalysed by dihydrofolate synthase / folylpolyglutamate synthase: J5A55_05505.
Folate => Tetrahydrofolate. Tetrahydrofolate + 2 NADP+ <=> Folate + 2 NADPH + 2 H+ (R00940, EC 1.5.1.3). Catalysed by dihydrofolate reductase: J5A55_11730.
Dihydrofolate <=> Folate. Dihydrofolate + NADP+ <=> Folate + NADPH + H+ (R02236, EC 1.5.1.3). Catalysed by dihydrofolate reductase: J5A55_11730.
4-Amino-5-hydroxymethyl-2-methylpyrimidine => 4-Amino-2-methyl-5-(phosphooxymethyl)pyrimidine. ATP + 4-Amino-5-hydroxymethyl-2-methylpyrimidine <=> ADP + 4-Amino-2-methyl-5-(phosphooxymethyl)pyrimidine (R03471, EC 2.7.1.49). Catalysed by hydroxymethylpyrimidine/phosphomethylpyrimidine kinase: J5A55_00415.
Enzyme N6-(dihydrolipoyl)lysine <=> Enzyme N6-(lipoyl)lysine. Enzyme N6-(dihydrolipoyl)lysine + NAD+ <=> Enzyme N6-(lipoyl)lysine + NADH + H+ (R07618, EC 1.8.1.4). Catalysed by dihydrolipoyl dehydrogenase: lpdA (J5A55_11105).
Pyridoxal <=> Pyridoxal phosphate. ATP + Pyridoxal <=> ADP + Pyridoxal phosphate (R00174, EC 2.7.1.35). Catalysed by pyridoxine kinase: J5A55_00715.
L-Methionine => S-Adenosyl-L-methionine. Orthophosphate + Diphosphate + S-Adenosyl-L-methionine <=> ATP + L-Methionine + H2O (R00177, EC 2.5.1.6). Catalysed by S-adenosylmethionine synthetase: metK (J5A55_00375), metK (J5A55_08480).
Nicotinamide => Nicotinate. Nicotinamide + H2O <=> Nicotinate + Ammonia (R01268, EC 3.5.1.19). Catalysed by nicotinamidase/pyrazinamidase: J5A55_02200.
Nicotinate => Nicotinate D-ribonucleotide. Nicotinate D-ribonucleotide + Diphosphate + ADP + Orthophosphate <=> Nicotinate + 5-Phospho-alpha-D-ribose 1-diphosphate + ATP + H2O + H+ (R01724, EC 6.3.4.21). Catalysed by nicotinate phosphoribosyltransferase: pncB (J5A55_12090).
Cob(I)alamin => Cobamide coenzyme. ATP + Cob(I)alamin <=> Triphosphate + Cobamide coenzyme (R01492, EC 2.5.1.17). Catalysed by cob(I)alamin adenosyltransferase: J5A55_07090.
Pyridoxine <=> Pyridoxine phosphate. ATP + Pyridoxine <=> ADP + Pyridoxine phosphate (R01909, EC 2.7.1.35). Catalysed by pyridoxine kinase: J5A55_00715.
7,8-Dihydrobiopterin => Tetrahydrobiopterin. Tetrahydrobiopterin + NADP+ <=> 7,8-Dihydrobiopterin + NADPH + H+ (R11765, EC 1.5.1.3). Catalysed by dihydrofolate reductase: J5A55_11730.
THF-polyglutamate <=> THF-polyglutamate. ATP + THF-polyglutamate(n) + L-Glutamate <=> ADP + Orthophosphate + THF-polyglutamate(n+1) (R04241, EC 6.3.2.17). Catalysed by dihydrofolate synthase / folylpolyglutamate synthase: J5A55_05505.

## Modules complete in this genome
De novo pyrimidine biosynthesis, glutamine (+ PRPP) => UMP (M00051)
C1-unit interconversion, prokaryotes (M00140)
Coenzyme A biosynthesis, pantothenate => CoA (M00120)
Pyridoxal phosphate biosynthesis, R5P + glyceraldehyde-3P + glutamine => pyridoxal-P (M00916)
